Cardiolipin Biosynthesis CL(22:5(4Z,7Z,10Z,13Z,16Z)/18:4(6Z,9Z,12Z,15Z)/22:5(7Z,10Z,13Z,16Z,19Z)/22:6(4Z,7Z,10Z,13Z,16Z,19Z)) (SMP0327331)

Organism: Mus musculus
Category: Metabolite Pathway / Metabolic

Description:
Cardiolipin (CL) is an important component of the inner mitochondrial membrane where it constitutes about 20% of the total lipid composition. It is essential for the optimal function of numerous enzymes that are involved in mitochondrial energy metabolism (Wikipedia). Cardiolipin biosynthesis occurs mainly in the mitochondria, but there also exists an alternative synthesis route for CDP-diacylglycerol that takes place in the endoplasmic reticulum. This second route may supplement this pathway. All membrane-localized enzymes are coloured dark green in the image. First, dihydroxyacetone phosphate (or glycerone phosphate) from glycolysis is used by the cytosolic enzyme glycerol-3-phosphate dehydrogenase [NAD(+)] to synthesize sn-glycerol 3-phosphate. Second, the mitochondrial outer membrane enzyme glycerol-3-phosphate acyltransferase esterifies an acyl-group to the sn-1 position of sn-glycerol 3-phosphate to form 1-acyl-sn-glycerol 3-phosphate (lysophosphatidic acid or LPA). Third, the enzyme 1-acyl-sn-glycerol-3-phosphate acyltransferase converts LPA into phosphatidic acid (PA or 1,2-diacyl-sn-glycerol 3-phosphate) by esterifying an acyl-group to the sn-2 position of the glycerol backbone. PA is then transferred to the inner mitochondrial membrane to continue cardiolipin synthesis. Fourth, magnesium-dependent phosphatidate cytidylyltransferase catalyzes the conversion of PA into CDP-diacylglycerol. Fifth, CDP-diacylglycerol--glycerol-3-phosphate 3-phosphatidyltransferase synthesizes phosphatidylglycerophosphate (PGP). Sixth, phosphatidylglycerophosphatase and protein-tyrosine phosphatase dephosphorylates PGP to form phosphatidylglycerol (PG). Last, cardiolipin synthase catalyzes the synthesis of cardiolipin by transferring a phosphatidyl group from a second CDP-diacylglycerol to PG. It requires a divalent metal cation cofactor.

References:
PMID 3027100, PMID 3755721, PMID 3015943, PMID 1721057, PMID 16682971, PMID 16141072